rbc (TOP)_flat (matthiaskoenig/sbmlutils): genome-scale metabolic model of an organism or community that the file does not name
File rbc_flattened.xml in the GitHub repository matthiaskoenig/sbmlutils.
TOP model Main comp DFBA model by combining fba, update and bounds model with additional kinetics in the top model.
Main comp DFBA model by combining fba, update and bounds model with additional kinetics in the top model.
This is a metabolism model of Homo sapiens in SBML format.
Redistribution and use of any part of this model from BiGG Models knowledge-base, with or without modification, are permitted provided that the following conditions are met: Redistributions of this SBML file must retain the above copyright notice, this list of conditions and the following disclaimer. Redistributions in a different form must reproduce the above copyright notice, this list of conditions and the following disclaimer in the documentation and/or other materials provided with the distribution. This model is distributed in the hope that it will be useful, but WITHOUT ANY WARRANTY; without even the implied warranty of MERCHANTABILITY or FITNESS FOR A PARTICULAR PURPOSE.
Redistributions of this SBML file must retain the above copyright notice, this list of conditions and the following disclaimer.
Redistributions in a different form must reproduce the above copyright notice, this list of conditions and the following disclaimer in the documentation and/or other materials provided with the distribution.
For specific licensing terms about this particular model and regulations of commercial use, see this model in BiGG Models knowledge-base.

The model has 545 reactions, 419 metabolites and 347 genes. Metabolites by compartment: cytosol 266, blood 77, extracellular space 76.

Subsystems (reactions, genes):
- Exchange and demand reactions: 175, 0
- Transport, Extracellular: 76, 42
- Glycerophospholipid Metabolism: 67, 52
- Inositol Phosphate Metabolism: 40, 9
- Nucleotides: 19, 65
- Diacylglycerol Synthesis: 17, 12
- Glycolysis/Gluconeogenesis: 15, 34
- NAD Metabolism: 11, 7
- Pentose Phosphate Pathway: 10, 12
- Aminosugar Metabolism: 9, 14
- Fructose and Mannose Metabolism: 8, 23
- Vitamin B6 Metabolism: 8, 4
- Heme Biosynthesis: 7, 8
- Pentose and Glucuronate Interconversions: 7, 3
- Galactose metabolism: 6, 11
- Methionine Salvage: 5, 3
- Carnitine shuttle: 5, 2
- Glutathione Metabolism: 5, 14
- Riboflavin Metabolism: 4, 7
- Purine Catabolism: 4, 3
- Urea cycle/amino group metabolism: 4, 4
- Fatty acid activation: 4, 1
- Pyruvate Metabolism: 4, 3
- Thiamine Metabolism: 4, 2
- Salvage Pathway: 3, 2
- Methionine Metabolism: 3, 4
- Heme Degradation: 3, 5
- Tyrosine metabolism: 3, 3
- Citric Acid Cycle: 3, 3
- Arginine and Proline Metabolism: 2, 2
- Reactions with no subsystem: 2, 2
- Glutamate metabolism: 2, 2
- Pyrimidine Biosynthesis: 2, 1
- ROS Detoxification: 1, 1
- Ascorbate and Aldarate Metabolism: 1, 0
- Miscellaneous: 1, 3
- Eicosanoid Metabolism: 1, 1
- Pyrimidine Catabolism: 1, 1
- Phenylalanine metabolism: 1, 1
- Oxidative Phosphorylation: 1, 4
- Starch and Sucrose Metabolism: 1, 1